Butanoate metabolism in Limosilactobacillus reuteri
Subsystem of Lreu_MM2_3 (Lactobacillus_reuteri_MM41A_GEM), a genome-scale metabolic model of Limosilactobacillus reuteri. It holds 3 reactions and 1 gene.
The model file names no subsystems; reactions are grouped by the subsystem or pathway that their identifiers have in BiGG, VMH, KEGG or MetaCyc, so a group may be only a fragment of its pathway.

reaction | equation | compartment | EC | gene rule | PMID
BTDD_RR: (R,R)-butanediol dehydrogenase | (R,R)-2,3-Butanediol + NAD+ ⇌ R Acetoin + H+ + NADH | cytosol | 1.1.1.4 | HMPREF0535_RS00580 | -
ACTD: Acetoin dehydrogenase | R Acetoin + NAD+ ⇌ Diacetyl + H+ + NADH | cytosol | 1.1.1.303 | HMPREF0535_RS00580 | -
HCO3E: HCO3 equilibration reaction | CO2 + H2O ⇌ H+ + Bicarbonate | cytosol | 4.2.1.1 | - | -